Reactions with no subsystem in Lactobacillus hilgardii ATCC 8290
Subsystem of AGORA 1.03 Lactobacillus hilgardii ATCC 8290, a genome-scale metabolic model of Lactobacillus hilgardii ATCC 8290. It holds 8 reactions and 13 genes.

reaction | equation | compartment | EC | gene rule | PMID
ATP synthase (four protons for one ATP) | ADP [cytosol] + 4 proton [extracellular space] + hydrogenphosphate [cytosol] => ATP [cytosol] + Water [cytosol] + 3 proton [cytosol] | several | - | 525327.3.peg.1149 and 525327.3.peg.1150 and 525327.3.peg.1151 and 525327.3.peg.1152 and 525327.3.peg.1153 and 525327.3.peg.1154 and 525327.3.peg.1155 and 525327.3.peg.1156 | -
cytochrome oxidase bd (ubiquinol-8: 2 protons) | 2 proton [cytosol] + 0.5 O2 [cytosol] + Ubiquinol-8 [cytosol] => Water [cytosol] + 2 proton [extracellular space] + Ubiquinone-8 [cytosol] | several | - | 525327.3.peg.2172 and 525327.3.peg.2173 and 525327.3.peg.2174 and 525327.3.peg.2175 | -
hydrogenase (ubiquinone-8: 2 protons) | Hydrogen [cytosol] + 2 proton [cytosol] + Ubiquinone-8 [cytosol] => 2 proton [extracellular space] + Ubiquinol-8 [cytosol] | several | - | 525327.3.peg.2172 | -
NADH dehydrogenase (ubiquinone-8 ) | proton + Nicotinamide adenine dinucleotide - reduced + Ubiquinone-8 => Nicotinamide adenine dinucleotide + Ubiquinol-8 | cytosol | - | 525327.3.peg.1945 | -
NADH dehydrogenase (demethylmenaquinone-8 & 0 protons) | 2-Demethylmenaquinone 8 + proton + Nicotinamide adenine dinucleotide - reduced => 2-Demethylmenaquinol 8 + Nicotinamide adenine dinucleotide | cytosol | - | 525327.3.peg.1945 | -
biomass525 | 0.0078094 acyl carrier protein + 0.092476 Peptidoglycan polymer (n subunits) + 0.50006 L-alanine + 0.0078094 S-Adenosyl-L-methionine + 0.28827 L-argininium(1+) + 0.23468 L-asparagine + 0.23468 L-aspartate(1-) + 40.1701 ATP + 0.0078094 calcium(2+) + 0.0078094 Chloride + 0.0078094 Coenzyme A + 0.0078094 Co2+ + 0.12988 CTP + 0.0078094 Cu2+ + 0.08898 L-cysteine + 0.011747 dATP + 0.011747 dCTP + 0.011747 dGTP + DNA replication + 0.011747 dTTP + 0.0078094 Flavin adenine dinucleotide oxidized + 0.0078094 Fe2+ + 0.0078094 Fe3+ + 0.25601 L-glutamine + 0.25601 L-glutamate(1-) + 0.5958 Glycine + 0.2091 GTP + 34.7965 Water + 0.092623 L-histidine + 0.28255 L-isoleucine + 0.0078094 potassium + 0.43866 L-leucine + 0.33355 L-lysinium(1+) + 0.14934 L-methionine + 0.0078094 magnesium + 0.0078094 Mn2+ + 0.0078094 Nicotinamide adenine dinucleotide + 0.0078094 Nicotinamide adenine dinucleotide phosphate + 0.18056 L-phenylalanine + 0.21543 L-proline + Protein biosynthesis + 0.0078094 Pyridoxal 5-phosphate + 0.0078094 Riboflavin + RNA transcription + 0.2097 L-serine + 0.0078094 sulfate + 0.24665 L-threonine + 0.055157 L-tryptophan + 0.13425 L-tyrosine + 0.092476 Undecaprenyl diphosphate + 0.14027 UTP + 0.4116 L-valine + 0.0078094 Zinc => 0.092476 Peptidoglycan polymer (n-1 subunits) + 40 ADP + 0.0078094 apoprotein + Produced biomass + 40 proton + 39.9922 hydrogenphosphate + 0.6024 Diphosphate | cytosol | - | - | -
cytochrome oxidase bd (menaquinol-8: 2 protons) | 2 proton [cytosol] + Menaquinol 8 [cytosol] + 0.5 O2 [cytosol] => Water [cytosol] + 2 proton [extracellular space] + Menaquinone 8 [cytosol] | several | - | 525327.3.peg.2172 and 525327.3.peg.2173 | -
NADH dehydrogenase (menaquinone-8 & 0 protons) | proton + Menaquinone 8 + Nicotinamide adenine dinucleotide - reduced => Menaquinol 8 + Nicotinamide adenine dinucleotide | cytosol | - | 525327.3.peg.1945 | -